One subsystem of filtered-Reactions.tbl (DriesClose/Validation-PaRMMoSaHN), a genome-scale metabolic model of an organism or community that the file does not name: 25 reactions and 1 gene.

1. 2,5-dioxopentanoate:NADP+ 5-oxidoreductase, EC 1.2.1.3, 1.1.1.70
   H2O + NADP + 2,5-Dioxopentanoate <-> 2 H+ + 2-Oxoglutarate + NADPH  (cytosol)
   Genes: MAHDIM_12250

2. Acetaldehyde:NAD+ oxidoreductase, EC 1.2.1.3, 1.1.1.70
   H2O + NAD + Acetaldehyde -> 2 H+ + NADH + Acetate  (cytosol)
   Genes: MAHDIM_12250

3. 3-aminopropanal:NAD+ oxidoreductase, EC 1.2.1.3, 1.1.1.70
   2 H+ + NADH + beta-Alanine <-> H2O + NAD + 3-Aminopropanal  (cytosol)
   Genes: MAHDIM_12250

4. D-Glyceraldehyde:NAD+ oxidoreductase, EC 1.2.1.3, 1.1.1.70
   H2O + NAD + D-Glyceraldehyde -> 2 H+ + NADH + Glycerate  (cytosol)
   Genes: MAHDIM_12250

5. 4-Aminobutyraldehyde:NAD+ oxidoreductase, EC 1.2.1.3, 1.1.1.70
   H2O + NADP + 4-Aminobutanal -> 2 H+ + NADPH + GABA  (cytosol)
   Genes: MAHDIM_12250

6. 4-aminobutanal:NAD+ 1-oxidoreductase, EC 1.2.1.3, 1.1.1.70
   H2O + NAD + 4-Aminobutanal -> 2 H+ + NADH + GABA  (cytosol)
   Genes: MAHDIM_12250

7. Indole-3-acetaldehyde:NAD+ oxidoreductase, EC 1.2.1.3, 1.1.1.70
   H2O + NAD + Indoleacetaldehyde <-> 2 H+ + NADH + Indoleacetate  (cytosol)
   Genes: MAHDIM_12250

8. 2-Propyn-1-al:NAD+ oxidoreductase, EC 1.2.1.3, 1.1.1.70
   H2O + NAD + 2-Propyn-1-al <-> 2 H+ + NADH + Propynoate  (cytosol)
   Genes: MAHDIM_12250

9. D-Glucuronolactone:NAD+ oxidoreductase, EC 1.2.1.3, 1.1.1.70
   2 H2O + NAD + Glucurone -> 3 H+ + NADH + D-Glucarate  (cytosol)
   Genes: MAHDIM_12250

10. 4-Trimethylammoniobutanal:NAD+ 1-oxidoreductase, EC 1.2.1.3, 1.1.1.70
   H2O + NAD + 4-Trimethylammoniobutanal <-> 2 H+ + NADH + gamma-butyrobetaine  (cytosol)
   Genes: MAHDIM_12250

11. 3,4-Dihydroxyphenylacetaldehyde:NAD+ oxidoreductase, EC 1.2.1.3, 1.1.1.70
   H2O + NAD + Protocatechuatealdehyde <-> 2 H+ + NADH + Homoprotocatechuate  (cytosol)
   Genes: MAHDIM_12250

12. (S)-Methylmalonate semialdehyde:NAD+ oxidoreductase, EC 1.2.1.3, 1.1.1.70
   H2O + NAD + 3-Oxo-2-methylpropanoate <-> 2 H+ + NADH + Methylmalonate  (cytosol)
   Genes: MAHDIM_12250

13. Imidazole acetaldehyde:NAD+ oxidoreductase, EC 1.2.1.3, 1.1.1.70
   H2O + NAD + Imidazole acetaldehyde <-> 2 H+ + NADH + 4-Imidazoleacetate  (cytosol)
   Genes: MAHDIM_12250

14. 3alpha,7alpha-Dihydroxy-5beta-cholestan-26-al:NAD+ oxidoreductase, EC 1.2.1.3, 1.1.1.70
   H2O + NAD + 3alpha,7alpha-Dihydroxy-5beta-cholestan-26-al <-> 2 H+ + NADH + 3alpha,7alpha-Dihydroxy-5beta-cholestanate  (cytosol)
   Genes: MAHDIM_12250

15. 3,4-Dihydroxymandelaldehyde:NAD+ oxidoreductase, EC 1.2.1.3, 1.1.1.70
   H2O + NAD + 3,4-Dihydroxymandelaldehyde <-> 2 H+ + NADH + Dihydroxymandelic acid  (cytosol)
   Genes: MAHDIM_12250

16. 3-Methoxy-4-hydroxyphenylglycolaldehyde:NAD+ oxidoreductase, EC 1.2.1.3, 1.1.1.70
   H2O + NAD + 3-Methoxy-4-hydroxyphenylglycolaldehyde <-> 2 H+ + NADH + Vanillylmandelic acid  (cytosol)
   Genes: MAHDIM_12250

17. 5-Hydroxyindoleacetaldehyde:NAD+ oxidoreductase, EC 1.2.1.3, 1.1.1.70
   H2O + NAD + 5-Hydroxyindoleacetaldehyde <-> 2 H+ + NADH + 5-Hydroxyindoleacetate  (cytosol)
   Genes: MAHDIM_12250

18. N4-Acetylaminobutanal:NAD+ oxidoreductase, EC 1.2.1.3, 1.1.1.70
   H2O + NAD + N4-Acetylaminobutanal <-> 2 H+ + NADH + 4-Acetamidobutanoate  (cytosol)
   Genes: MAHDIM_12250

19. Chloroacetaldehyde:NAD+ oxidoreductase, EC 1.2.1.3, 1.1.1.70
   H2O + NAD + 2-Chloroethanal <-> 2 H+ + NADH + Chloroacetic acid  (cytosol)
   Genes: MAHDIM_12250

20. Aldehyde:NAD+ oxidoreductase, EC 1.2.1.3, 1.1.1.70
   H2O + NAD + Perillaldehyde <-> 2 H+ + NADH + Perillic acid  (cytosol)
   Genes: MAHDIM_12250

21. 1-octanal dehydrogenase (NAD+), EC 1.2.1.3, 1.1.1.70
   H2O + NAD + octanal <-> 2 H+ + NADH + octanoate  (cytosol)
   Genes: MAHDIM_12250

22. fatty aldehyde dehydrogenase, EC 1.2.1.3, 1.1.1.70
   H2O + NAD + 1-Octanal <-> 2 H+ + NADH + octanoate  (cytosol)
   Genes: MAHDIM_12250

23. aldehyde dehydrogenase, putative / antiquitin, putative, EC 1.2.1.3, 1.1.1.70
   H2O + NADP + Acetaldehyde -> 2 H+ + NADPH + Acetate  (cytosol)
   Genes: MAHDIM_12250

24. 3-Butyn-1-al:NAD+ oxidoreductase, EC 1.2.1.3, 1.1.1.70
   H2O + NAD + 3-Butyn-1-al <-> 2 H+ + NADH + 3-Butynoate  (cytosol)
   Genes: MAHDIM_12250

25. ALDEHYDE DEHYDROGENASE, EC 1.2.1.3, 1.1.1.70
   H2O + NAD + 2-Oxopropanal -> 2 H+ + Pyruvate + NADH  (cytosol)
   Genes: MAHDIM_12250

Subsystem: fatty acid alpha-oxidation I (plants)